One subsystem of AGORA2 Campylobacter jejuni RM1221, a genome-scale metabolic model of Campylobacter jejuni RM1221, version 2.01: 9 reactions and 11 genes.

reaction | equation | compartment | EC | gene rule | PMID
gluconate 2-dehydrogenase (acceptor) | FAD + D-gluconate -> 2-Dehydro-D-gluconate + FADH2 | cytosol | 1.1.99.3 | CJE_RS02290 | -
Sedoheptulose 1,7-bisphosphate D-glyceraldehyde-3-phosphate-lyase | Sedoheptulose 1,7-bisphosphate <-> Dihydroxyacetone phosphate + D-Erythrose 4-phosphate | cytosol | 4.1.2.13 | CJE_RS03495 | -
Transaldolase | Glyceraldehyde 3-phosphate + Sedoheptulose 7-phosphate <-> D-Erythrose 4-phosphate + D-Fructose 6-phosphate | cytosol | 2.2.1.2 | 195099.5.329_41.peg | -
Transketolase | D-Erythrose 4-phosphate + D-xylulose 5-phosphate(2-) <-> D-Fructose 6-phosphate + Glyceraldehyde 3-phosphate | cytosol | 2.2.1.1 | 195099.5.1835_42.peg | -
D-xylulose-5-phosphate:thiamin diphosphate glycolaldehydetransferase | H+ + Thiamine diphosphate + D-xylulose 5-phosphate(2-) <-> alpha,beta-Dihydroxyethyl-ThDP + Glyceraldehyde 3-phosphate | cytosol | - | WP_011049659.1 | -
Transketolase | alpha-D-Ribose 5-phosphate + D-xylulose 5-phosphate(2-) <-> Glyceraldehyde 3-phosphate + Sedoheptulose 7-phosphate | cytosol | 2.2.1.1 | 195099.5.1835_42.peg | -
Phosphoribosylpyrophosphate Synthetase | ATP + alpha-D-Ribose 5-phosphate <-> AMP + H+ + 5-Phospho-alpha-D-ribose 1-diphosphate | cytosol | 2.7.6.1 | WP_002853293.1 or CJE_RS05025 | -
Ribose-5-Phosphate Isomerase | alpha-D-Ribose 5-phosphate <-> D-ribulose 5-phosphate(2-) | cytosol | 5.3.1.6 | CJE_RS05060 or WP_002853308.1 | -
Ribulose 5-Phosphate 3-Epimerase | D-ribulose 5-phosphate(2-) <-> D-xylulose 5-phosphate(2-) | cytosol | 5.1.3.1 | CJE_RS02485 or WP_002859889.1 | -

Genes: CJE_RS02290, CJE_RS03495, WP_002853293.1, CJE_RS05025, CJE_RS02485, WP_002859889.1, CJE_RS05060, WP_002853308.1, 195099.5.329_41.peg, WP_011049659.1, 195099.5.1835_42.peg

Subsystem: Pentose phosphate pathway